One subsystem of Leaf359 (apachecolab/GEM-Generation-Pipeline), a genome-scale metabolic model of an organism or community that the file does not name: 20 reactions and 15 genes.

1. CMP deaminase, EC 3.5.4.12
   CMP + H_2O + H+ => Ammonium + UMP  (cytosol)
   Genes: WP_056067869.1
   MetaNetX MNXR190814

2. 5'-nucleotidase (UMP), EC 3.1.3.5
   H_2O + UMP => Phosphate + Uridine  (cytosol)
   Genes: WP_056065798.1 or WP_056068862.1 or WP_056072205.1
   Rhea 29359, 29360; KEGG R00963; MetaNetX MNXR188529

3. Cytosine deaminase, EC 3.5.4.1
   Cytosine + H_2O + H+ => Ammonium + Uracil  (cytosol)
   Genes: WP_056067893.1
   Rhea 20605, 20606; KEGG R00974; MetaNetX MNXR155392

4. Dihydrouracil dehydrogenase (NAD), EC 1.3.1.1
   5,6-dihydrouracil + NAD+ <=> H+ + NADH + Uracil  (cytosol)
   Rhea 20189, 20190; KEGG R00977; MetaNetX MNXR97816

5. DCMP deaminase, EC 3.5.4.12
   DCMP + H_2O + H+ => DUMP + Ammonium  (cytosol)
   Genes: WP_056067869.1
   Rhea 22924, 22925; KEGG R01663; MetaNetX MNXR155691

6. 5'-nucleotidase (dUMP), EC 3.1.3.5, 3.1.3.89
   DUMP + H_2O => Deoxyuridine + Phosphate  (cytosol)
   Genes: WP_056065798.1 or WP_056068862.1 or WP_056072205.1 or WP_056073662.1
   Rhea 29355, 29356; KEGG R02102; MetaNetX MNXR102028

7. Dihydropyrimidinase, EC 3.5.2.2
   5,6-dihydrouracil + H_2O => N-Carbamoyl-beta-alanine + H+  (cytosol)
   Rhea 16121, 16122; KEGG R02269; MetaNetX MNXR97432

8. Beta-ureidopropionase, EC 3.5.1.6
   N-Carbamoyl-beta-alanine + H_2O + 2 H+ => Beta-Alanine + CO_2 + Ammonium  (cytosol)
   Genes: WP_056067340.1
   Rhea 11184, 11185; KEGG R00905; MetaNetX MNXR96347

9. DUTP diphosphatase, EC 3.6.1.-, 3.6.1.23, 3.6.1.9
   DUTP + H_2O => DUMP + H+ + Diphosphate  (cytosol)
   Genes: WP_056066853.1 or WP_056067214.1
   Rhea 10248, 10249; KEGG R02100; MetaNetX MNXR97822

10. 5-Methylcytosine aminohydrolase, EC 3.5.4.1
   5-Methylcytosine + H_2O + H+ => Ammonium + Thymine  (cytosol)
   Genes: WP_056067893.1
   Rhea 30759, 30760; KEGG R01411; MetaNetX MNXR101425

11. 5'-nucleotidase (dCMP), EC 3.1.3.5, 3.1.3.89
   DCMP + H_2O => Deoxycytidine + Phosphate  (cytosol)
   Genes: WP_056065798.1 or WP_056072205.1 or WP_056073662.1
   Rhea 29363, 29364; KEGG R01664; MetaNetX MNXR102033

12. Deoxycytidine deaminase, EC 3.5.4.5
   Deoxycytidine + H_2O + H+ => Deoxyuridine + Ammonium  (cytosol)
   Genes: WP_056067869.1 or WP_056069053.1
   Rhea 13433, 13434; KEGG R02485; MetaNetX MNXR97207

13. 5'-nucleotidase (CMP), EC 3.1.3.5, 3.1.3.91
   CMP + H_2O => Cytidine + Phosphate  (cytosol)
   Genes: WP_056065798.1 or WP_056072205.1
   Rhea 29367, 29368; KEGG R00511; MetaNetX MNXR188531

14. Cytidine deaminase, EC 3.5.4.5
   Cytidine + H_2O + H+ => Ammonium + Uridine  (cytosol)
   Genes: WP_056069053.1
   Rhea 16069, 16070; KEGG R01878; MetaNetX MNXR190856

15. 5'-nucleotidase (dTMP), EC 3.1.3.35, 3.1.3.5, 3.1.3.89
   DTMP + H_2O => Phosphate + Thymidine  (cytosol)
   Genes: WP_056065798.1 or WP_056068862.1 or WP_056072205.1 or WP_056073662.1
   Rhea 11080, 11081; KEGG R01569; MetaNetX MNXR102035

16. Nucleoside-triphosphatase (CTP), EC 3.6.1.15, 3.6.1.5
   CTP + H_2O => CDP + H+ + Phosphate  (cytosol)
   Genes: WP_056072373.1
   Rhea 29387, 29388; KEGG R00569; MetaNetX MNXR188539

17. Nucleoside triphosphate pyrophosphorylase (dgtp), EC 3.6.1.-, 3.6.1.19, 3.6.1.9
   DGTP + H_2O => DGMP + H+ + Diphosphate  (cytosol)
   Genes: WP_056072990.1 or WP_056073888.1
   Rhea 28362, 28363; KEGG R01855; MetaNetX MNXR145803

18. Nucleoside triphosphate pyrophosphorylase (dgtp)
   DGTP + H_2O => DGMP + H+ + Diphosphate  (cytosol)
   Genes: WP_056070560.1
   KEGG R01855; MetaNetX MNXR145803

19. Nucleoside triphosphate pyrophosphorylase (utp), EC 3.6.1.8, 3.6.1.9
   H_2O + UTP => H+ + Diphosphate + UMP  (cytosol)
   Genes: WP_056066137.1 or WP_056072990.1
   Rhea 29395, 29396; KEGG R00662; MetaNetX MNXR188547

20. Nucleoside triphosphate pyrophosphorylase (utp)
   H_2O + UTP => H+ + Diphosphate + UMP  (cytosol)
   Genes: WP_056070560.1
   KEGG R00662; MetaNetX MNXR188547

Genes: WP_056067340.1, WP_056067869.1, WP_056067893.1, WP_056069053.1, WP_056066853.1, WP_056067214.1, WP_056065798.1, WP_056068862.1, WP_056072205.1, WP_056073662.1, WP_056072373.1, WP_056072990.1, WP_056073888.1, WP_056070560.1, WP_056066137.1

Subsystem: Pyrimidine catabolism